One subsystem of IAI1 (AuReMe/MeneVal), a genome-scale metabolic model of an organism or community that the file does not name: 11 reactions and 22 genes.

- 2-phospho-D-glycerate ⇌ H2O + phosphoenolpyruvate in the cytosol. enolase, encoded by (ECIAI1_1631) or (ECIAI1_4169) or (ECIAI1_2887).
- H+ + phosphoenolpyruvate + ADP → pyruvate + ATP in the cytosol. pyruvate kinase I, encoded by (ECIAI1_1927) or (ECIAI1_1728).
- H2O + ATP + pyruvate ⇌ 2 H+ + phosphate + phosphoenolpyruvate + AMP in the cytosol. phosphoenolpyruvate synthase, encoded by ECIAI1_1756.
- 2-phospho-D-glycerate ⇌ 3-phospho-D-glycerate in the cytosol. phosphoglycero mutase III, cofactor-independent, encoded by (ECIAI1_3785) or (ECIAI1_0723) or (ECIAI1_4620).
- 3-phospho-D-glycerate + ATP ⇌ 3-phospho-D-glyceroyl phosphate + ADP in the cytosol. phosphoglycerate kinase, encoded by ECIAI1_3046.
- D-glyceraldehyde 3-phosphate + phosphate + NAD+ ⇌ H+ + 3-phospho-D-glyceroyl phosphate + NADH in the cytosol. glyceraldehyde-3-phosphate dehydrogenase C, encoded by (ECIAI1_1411) or (ECIAI1_1843).
- 2-phospho-D-glycerate ⇌ 3-phospho-D-glycerate in the cytosol. phosphoglycero mutase III, cofactor-independent, encoded by (ECIAI1_4620) or (ECIAI1_0723) or (ECIAI1_3785).
- ATP + β-D-fructofuranose 6-phosphate → H+ + ADP + β-D-fructose 1,6-bisphosphate in the cytosol. 6-phosphofructokinase II, encoded by (ECIAI1_4121) or (ECIAI1_1781).
- β-D-fructose 1,6-bisphosphate ⇌ glycerone phosphate + D-glyceraldehyde 3-phosphate in the cytosol. fructose-bisphosphate aldolase, class II, encoded by (ECIAI1_3045) or (ECIAI1_2171) or (ECIAI1_1836).
- D-glyceraldehyde 3-phosphate ⇌ glycerone phosphate in the cytosol. triosephosphate isomerase, encoded by ECIAI1_4124.
- β-D-fructose 1,6-bisphosphate + H2O → phosphate + β-D-fructofuranose 6-phosphate in the cytosol. fructose 1,6-bisphosphatase II, encoded by (ECIAI1_4130) or (ECIAI1_4464) or (ECIAI1_3055) or (ECIAI1_0734).

Genes: ECIAI1_1631, ECIAI1_4169, ECIAI1_2887, ECIAI1_3785, ECIAI1_0723, ECIAI1_4620, ECIAI1_4121, ECIAI1_1781, ECIAI1_3045, ECIAI1_2171, ECIAI1_1836, ECIAI1_4130, ECIAI1_4464, ECIAI1_3055, ECIAI1_0734, ECIAI1_1411, ECIAI1_1843, ECIAI1_1927, ECIAI1_1728, ECIAI1_1756, ECIAI1_3046, ECIAI1_4124

Subsystem: glycolysis II (from fructose 6-phosphate)